Pathway: 2-Oxocarboxylic acid metabolism - Pandoraea vervacti
KEGG pathway pve01210
Organism: Pandoraea vervacti (Prokaryotes > Bacteria > Betaproteobacteria > Pandoraea)
Projected from a reference pathway through KEGG orthologs, so not all of it need apply to this organism.
Class: Pathway map

2-Oxocarboxylic acids, also called 2-oxo acids and alpha-keto acids, are the most elementary set of metabolites that includes pyruvate (2-oxopropanoate), 2-oxobutanoate, oxaloacetate (2-oxosuccinate) and 2-oxoglutarate. This diagram illustrates the architecture of chain extension and modification reaction modules for 2-oxocarboxylic acids. The chain extension module RM001 is a tricarboxylic pathway where acetyl-CoA derived carbon is used to extend the chain length by one. The chain modification modules RM002 (including RM032) and RM033, together with a reductive amination step (RC00006 or RC00036), generate basic and branched-chain amino acids, respectively. The modification module RM030 is used in the biosynthesis of glucosinolates, a class of plant secondary metabolites, for conversion to oxime followed by addition of thio-glucose moiety. Furthermore, the chain extension from 2-oxoadipate to 2-oxosuberate is followed by coenzyme B biosynthesis in methonogenic archaea.

## Valine/isoleucine biosynthesis, pyruvate => valine / 2-oxobutanoate => isoleucine (module M00019, complete in this genome)
1) Pyruvate => (S)-2-Acetolactate. (S)-2-Acetolactate + CO2 <=> 2 Pyruvate (R00226, EC 2.2.1.6). Catalysed by acetolactate synthase I/II/III large subunit: UC34_05985, UC34_13545, UC34_15125, UC34_24820; acetolactate synthase I/III small subunit: UC34_15120.
2) (S)-2-Acetolactate <=> 3-Hydroxy-3-methyl-2-oxobutanoic acid (R05071, EC 1.1.1.86). Catalysed by ketol-acid reductoisomerase: UC34_15115.
3) 3-Hydroxy-3-methyl-2-oxobutanoic acid => (R)-2,3-Dihydroxy-3-methylbutanoate. (R)-2,3-Dihydroxy-3-methylbutanoate + NADP+ <=> 3-Hydroxy-3-methyl-2-oxobutanoic acid + NADPH + H+ (R04440, EC 1.1.1.86). Catalysed by ketol-acid reductoisomerase: UC34_15115.
* Alternative to steps 2-3: (S)-2-Acetolactate => (R)-2,3-Dihydroxy-3-methylbutanoate. (R)-2,3-Dihydroxy-3-methylbutanoate + NADP+ <=> (S)-2-Acetolactate + NADPH + H+ (R04439, EC 1.1.1.86). Catalysed by ketol-acid reductoisomerase: UC34_15115.
4) (R)-2,3-Dihydroxy-3-methylbutanoate => 3-Methyl-2-oxobutanoic acid. (R)-2,3-Dihydroxy-3-methylbutanoate <=> 3-Methyl-2-oxobutanoic acid + H2O (R04441, EC 4.2.1.9). Catalysed by dihydroxy-acid dehydratase: UC34_06230, UC34_15840.
5) 3-Methyl-2-oxobutanoic acid <=> L-Valine. L-Valine + 2-Oxoglutarate <=> 3-Methyl-2-oxobutanoic acid + L-Glutamate (R01214, EC 2.6.1.42). Catalysed by branched-chain amino acid aminotransferase: UC34_03345.
6) New starting compound: 2-Oxobutanoate => (S)-2-Aceto-2-hydroxybutanoate. Pyruvate + 2-Oxobutanoate <=> (S)-2-Aceto-2-hydroxybutanoate + CO2 (R08648, EC 2.2.1.6). Catalysed by acetolactate synthase I/II/III large subunit: UC34_05985, UC34_13545, UC34_15125, UC34_24820; acetolactate synthase I/III small subunit: UC34_15120.
7) (S)-2-Aceto-2-hydroxybutanoate <=> (R)-3-Hydroxy-3-methyl-2-oxopentanoate (R05069, EC 1.1.1.86). Catalysed by ketol-acid reductoisomerase: UC34_15115.
8) (R)-3-Hydroxy-3-methyl-2-oxopentanoate => (R)-2,3-Dihydroxy-3-methylpentanoate. (R)-2,3-Dihydroxy-3-methylpentanoate + NADP+ <=> (R)-3-Hydroxy-3-methyl-2-oxopentanoate + NADPH + H+ (R05068, EC 1.1.1.86). Catalysed by ketol-acid reductoisomerase: UC34_15115.
9) (R)-2,3-Dihydroxy-3-methylpentanoate => (S)-3-Methyl-2-oxopentanoic acid. (R)-2,3-Dihydroxy-3-methylpentanoate <=> (S)-3-Methyl-2-oxopentanoic acid + H2O (R05070, EC 4.2.1.9). Catalysed by dihydroxy-acid dehydratase: UC34_06230, UC34_15840.
10) (S)-3-Methyl-2-oxopentanoic acid <=> L-Isoleucine. L-Isoleucine + 2-Oxoglutarate <=> (S)-3-Methyl-2-oxopentanoic acid + L-Glutamate (R02199, EC 2.6.1.42). Catalysed by branched-chain amino acid aminotransferase: UC34_03345.

## Citrate cycle, first carbon oxidation, oxaloacetate => 2-oxoglutarate (module M00010, complete in this genome)
1) Oxaloacetate + Acetyl-CoA => Citrate. Citrate + CoA <=> Acetyl-CoA + H2O + Oxaloacetate (R00351, EC 2.3.3.1, 2.3.3.5). Catalysed by citrate synthase: UC34_09375, UC34_12050; 2-methylcitrate synthase: UC34_15785.
2) Citrate => Isocitrate. Citrate <=> cis-Aconitate + H2O (R01325, EC 4.2.1.3). Catalysed by aconitate hydratase: UC34_09330; aconitate hydratase 2 / 2-methylisocitrate dehydratase: UC34_15400. Then: Isocitrate <=> cis-Aconitate + H2O (R01900, EC 4.2.1.3). Catalysed by aconitate hydratase: UC34_09330; aconitate hydratase 2 / 2-methylisocitrate dehydratase: UC34_15400. Alternatively: Citrate <=> Isocitrate (R01324, EC 4.2.1.3). Catalysed by aconitate hydratase: UC34_09330; aconitate hydratase 2 / 2-methylisocitrate dehydratase: UC34_15400.
3) Isocitrate => 2-Oxoglutarate. Isocitrate + NADP+ <=> Oxalosuccinate + NADPH + H+ (R01899, EC 1.1.1.42). Catalysed by isocitrate dehydrogenase: UC34_16660, UC34_19375. Then: Oxalosuccinate <=> 2-Oxoglutarate + CO2 (R00268, EC 1.1.1.42). Catalysed by isocitrate dehydrogenase: UC34_16660, UC34_19375. Alternatively: Isocitrate + NADP+ <=> 2-Oxoglutarate + CO2 + NADPH + H+ (R00267, EC 1.1.1.42). Catalysed by isocitrate dehydrogenase: UC34_16660, UC34_19375.

## Ornithine biosynthesis, glutamate => ornithine (module M00028, complete in this genome)
1) L-Glutamate => N-Acetyl-L-glutamate. Acetyl-CoA + L-Glutamate <=> CoA + N-Acetyl-L-glutamate (R00259, EC 2.3.1.1). Catalysed by glutamate N-acetyltransferase / amino-acid N-acetyltransferase: UC34_21685; amino-acid N-acetyltransferase: UC34_10520.
2) N-Acetyl-L-glutamate => N-Acetyl-L-glutamate 5-phosphate. ATP + N-Acetyl-L-glutamate <=> ADP + N-Acetyl-L-glutamate 5-phosphate (R02649, EC 2.7.2.8). Catalysed by acetylglutamate kinase: UC34_01330.
3) N-Acetyl-L-glutamate 5-phosphate => N-Acetyl-L-glutamate 5-semialdehyde. N-Acetyl-L-glutamate 5-semialdehyde + Orthophosphate + NADP+ <=> N-Acetyl-L-glutamate 5-phosphate + NADPH + H+ (R03443, EC 1.2.1.38). Catalysed by N-acetyl-gamma-glutamyl-phosphate reductase: UC34_04490, UC34_07265.
4) N-Acetyl-L-glutamate 5-semialdehyde => N-Acetylornithine. N-Acetylornithine + 2-Oxoglutarate <=> N-Acetyl-L-glutamate 5-semialdehyde + L-Glutamate (R02283, EC 2.6.1.11). Catalysed by acetylornithine/N-succinyldiaminopimelate aminotransferase: UC34_19175.
5) N-Acetylornithine => L-Ornithine. N-Acetylornithine + H2O <=> Acetate + L-Ornithine (R00669, EC 3.5.1.16). Catalysed by acetylornithine deacetylase: UC34_14250. Alternatively: N-Acetylornithine + L-Glutamate <=> L-Ornithine + N-Acetyl-L-glutamate (R02282, EC 2.3.1.35). Catalysed by glutamate N-acetyltransferase / amino-acid N-acetyltransferase: UC34_21685.

## Leucine biosynthesis, 2-oxoisovalerate => 2-oxoisocaproate (module M00432, complete in this genome)
1) 3-Methyl-2-oxobutanoic acid + Acetyl-CoA => alpha-Isopropylmalate. alpha-Isopropylmalate + CoA <=> Acetyl-CoA + 3-Methyl-2-oxobutanoic acid + H2O (R01213, EC 2.3.3.13). Catalysed by 2-isopropylmalate synthase: UC34_03825, UC34_15095.
2) alpha-Isopropylmalate => (2R,3S)-3-Isopropylmalate. alpha-Isopropylmalate <=> 2-Isopropylmaleate + H2O (R03968, EC 4.2.1.33). Catalysed by 3-isopropylmalate/(R)-2-methylmalate dehydratase large subunit: UC34_08615, UC34_09380, UC34_16945; 3-isopropylmalate/(R)-2-methylmalate dehydratase small subunit: UC34_09390. Then: (2R,3S)-3-Isopropylmalate <=> 2-Isopropylmaleate + H2O (R04001, EC 4.2.1.33). Catalysed by 3-isopropylmalate/(R)-2-methylmalate dehydratase large subunit: UC34_08615, UC34_09380, UC34_16945; 3-isopropylmalate/(R)-2-methylmalate dehydratase small subunit: UC34_09390.
3) (2R,3S)-3-Isopropylmalate => 4-Methyl-2-oxopentanoate. (2R,3S)-3-Isopropylmalate + NAD+ <=> (2S)-2-Isopropyl-3-oxosuccinate + NADH + H+ (R04426, EC 1.1.1.85). Catalysed by 3-isopropylmalate dehydrogenase: UC34_09395. Then: 4-Methyl-2-oxopentanoate + CO2 <=> (2S)-2-Isopropyl-3-oxosuccinate (R01652). Non-enzymatic.

## Isoleucine biosynthesis, pyruvate => 2-oxobutanoate (module M00535, partly present)
1) Pyruvate => (R)-2-Methylmalate. Reaction R07399. No gene is listed for this step.
2) (R)-2-Methylmalate => 2-Methylmaleate. (R)-2-Methylmalate <=> 2-Methylmaleate + H2O (R03896, EC 4.2.1.35). Catalysed by 3-isopropylmalate/(R)-2-methylmalate dehydratase large subunit: UC34_08615, UC34_09380, UC34_16945; 3-isopropylmalate/(R)-2-methylmalate dehydratase small subunit: UC34_09390.
3) 2-Methylmaleate => D-erythro-3-Methylmalate. 2-Methylmaleate + H2O <=> D-erythro-3-Methylmalate (R03898, EC 4.2.1.35). Catalysed by 3-isopropylmalate/(R)-2-methylmalate dehydratase large subunit: UC34_08615, UC34_09380, UC34_16945; 3-isopropylmalate/(R)-2-methylmalate dehydratase small subunit: UC34_09390.
4) D-erythro-3-Methylmalate => 2-Oxobutanoate. 2-Oxobutanoate + CO2 + NADH + H+ <=> D-erythro-3-Methylmalate + NAD+ (R00994, EC 1.1.1.85). Catalysed by 3-isopropylmalate dehydrogenase: UC34_09395.

## Further reactions
* L-Aspartate => 4-Phospho-L-aspartate. ATP + L-Aspartate <=> ADP + 4-Phospho-L-aspartate (R00480, EC 2.7.2.4). Catalysed by aspartate kinase: UC34_09595.
* 4-Phospho-L-aspartate => L-Aspartate 4-semialdehyde. L-Aspartate 4-semialdehyde + Orthophosphate + NADP+ <=> 4-Phospho-L-aspartate + NADPH + H+ (R02291, EC 1.2.1.11). Catalysed by aspartate-semialdehyde dehydrogenase: UC34_09400.
* 2-Oxoglutarate <=> L-Glutamate. L-Alanine + 2-Oxoglutarate <=> Pyruvate + L-Glutamate (R00258, EC 2.6.1.2). Catalysed by alanine-synthesizing transaminase: UC34_10820.
* 2-Oxoglutarate => Succinyl-CoA. 2-Oxoglutarate + CoA + NAD+ <=> Succinyl-CoA + CO2 + NADH + H+ (R08549, EC 1.2.1.105). Catalysed by 2-oxoglutarate dehydrogenase E1 component: UC34_14535; dihydrolipoyl dehydrogenase: UC34_09945, UC34_14525; 2-oxoglutarate dehydrogenase E2 component (dihydrolipoamide succinyltransferase): UC34_14530.
* 2-Oxoadipate => Glutaryl-CoA. 2-Oxoadipate + CoA + NAD+ <=> Glutaryl-CoA + CO2 + NADH + H+ (R01933, EC 1.2.1.-). Catalysed by dihydrolipoyl dehydrogenase: UC34_09945, UC34_14525; 2-oxoglutarate dehydrogenase E2 component (dihydrolipoamide succinyltransferase): UC34_14530.
* 2-Oxoadipate <=> L-2-Aminoadipate. L-2-Aminoadipate + 2-Oxoglutarate <=> 2-Oxoadipate + L-Glutamate (R01939, EC 2.6.1.39). Catalysed by 2-aminoadipate transaminase: UC34_03320, UC34_05550, UC34_08730.
* Pyruvate => Acetyl-CoA. Pyruvate + CoA + NAD+ <=> Acetyl-CoA + CO2 + NADH + H+ (R00209, EC 1.2.1.104). Catalysed by pyruvate dehydrogenase E1 component: UC34_09930; dihydrolipoyl dehydrogenase: UC34_09945, UC34_14525; pyruvate dehydrogenase E2 component (dihydrolipoyllysine-residue acetyltransferase): UC34_09935.
* 3-Methyl-2-oxobutanoic acid => 2-Methylpropanoyl-CoA. 3-Methyl-2-oxobutanoic acid + CoA + NAD+ <=> 2-Methylpropanoyl-CoA + CO2 + NADH + H+ (R01210, EC 1.2.1.25). Catalysed by dihydrolipoyl dehydrogenase: UC34_09945, UC34_14525.
* 2-Oxobutanoate <=> (S)-2-Aminobutanoate. (S)-2-Aminobutanoate + 2-Oxoglutarate <=> 2-Oxobutanoate + L-Glutamate (R10991, EC 2.6.1.42). Catalysed by branched-chain amino acid aminotransferase: UC34_03345.
* (S)-3-Methyl-2-oxopentanoic acid => (S)-2-Methylbutanoyl-CoA. (S)-3-Methyl-2-oxopentanoic acid + CoA + NAD+ <=> (S)-2-Methylbutanoyl-CoA + CO2 + NADH + H+ (R03171, EC 1.2.1.25). Catalysed by dihydrolipoyl dehydrogenase: UC34_09945, UC34_14525.
* alpha-Isopropylmalate => (2R,3S)-3-Isopropylmalate. (2R,3S)-3-Isopropylmalate <=> alpha-Isopropylmalate (R10170, EC 4.2.1.33). Catalysed by 3-isopropylmalate/(R)-2-methylmalate dehydratase large subunit: UC34_08615, UC34_09380, UC34_16945; 3-isopropylmalate/(R)-2-methylmalate dehydratase small subunit: UC34_09390.
* (2R,3S)-3-Isopropylmalate => 4-Methyl-2-oxopentanoate. (2R,3S)-3-Isopropylmalate + NAD+ <=> 4-Methyl-2-oxopentanoate + CO2 + NADH + H+ (R10052, EC 1.1.1.85). Catalysed by 3-isopropylmalate dehydrogenase: UC34_09395.
* 4-Methyl-2-oxopentanoate <=> L-Leucine. L-Leucine + 2-Oxoglutarate <=> 4-Methyl-2-oxopentanoate + L-Glutamate (R01090, EC 2.6.1.42). Catalysed by branched-chain amino acid aminotransferase: UC34_03345.
* 4-Methyl-2-oxopentanoate => 3-Methylbutanoyl-CoA. 4-Methyl-2-oxopentanoate + CoA + NAD+ <=> 3-Methylbutanoyl-CoA + CO2 + NADH + H+ (R01651, EC 1.2.1.25). Catalysed by dihydrolipoyl dehydrogenase: UC34_09945, UC34_14525.
* L-Alanine <=> Pyruvate. L-Alanine + Glyoxylate <=> Pyruvate + Glycine (R00369, EC 2.6.1.44, 2.6.1.-). Catalysed by alanine-glyoxylate transaminase / serine-glyoxylate transaminase / serine-pyruvate transaminase: UC34_17495; 2-aminoadipate transaminase: UC34_03320, UC34_05550, UC34_08730.
* 2-(2'-Methylthio)ethylmalic acid <=> 3-(2'-Methylthio)ethylmalic acid (R08620, EC 4.2.1.170). Catalysed by 3-isopropylmalate/(R)-2-methylmalate dehydratase large subunit: UC34_08615, UC34_09380, UC34_16945.
* Links 2-Oxo-5-methylthiopentanoic acid and Homomethionine. 2-Oxo-5-methylthiopentanoic acid + L-Amino acid <=> Homomethionine + 2-Oxo acid (R08622, EC 2.6.1.-). Catalysed by branched-chain amino acid aminotransferase: UC34_03345.
* 2-(3'-Methylthio)propylmalic acid <=> 3-(3'-Methylthio)propylmalic acid (R08624, EC 4.2.1.170). Catalysed by 3-isopropylmalate/(R)-2-methylmalate dehydratase large subunit: UC34_08615, UC34_09380, UC34_16945.
* Links 2-Oxo-6-methylthiohexanoic acid and Dihomomethionine. 2-Oxo-6-methylthiohexanoic acid + L-Amino acid <=> Dihomomethionine + 2-Oxo acid (R08626, EC 2.6.1.-). Catalysed by branched-chain amino acid aminotransferase: UC34_03345.
* 2-(4'-Methylthio)butylmalic acid <=> 3-(4'-Methylthio)butylmalic acid (R08628, EC 4.2.1.170). Catalysed by 3-isopropylmalate/(R)-2-methylmalate dehydratase large subunit: UC34_08615, UC34_09380, UC34_16945.
* 2-(5'-Methylthio)pentylmalic acid <=> 3-(5'-Methylthio)pentylmalic acid (R08634, EC 4.2.1.170). Catalysed by 3-isopropylmalate/(R)-2-methylmalate dehydratase large subunit: UC34_08615, UC34_09380, UC34_16945.
* 2-(6'-Methylthio)hexylmalic acid <=> 3-(6'-Methylthio)hexylmalic acid (R08641, EC 4.2.1.170). Catalysed by 3-isopropylmalate/(R)-2-methylmalate dehydratase large subunit: UC34_08615, UC34_09380, UC34_16945.
* 2-(7'-Methylthio)heptylmalic acid <=> 3-(7'-Methylthio)heptylmalic acid (R08645, EC 4.2.1.170). Catalysed by 3-isopropylmalate/(R)-2-methylmalate dehydratase large subunit: UC34_08615, UC34_09380, UC34_16945.

## Modules complete in this genome
* Valine/isoleucine biosynthesis, pyruvate => valine / 2-oxobutanoate => isoleucine (M00019)
* Ornithine biosynthesis, glutamate => ornithine (M00028)
* Citrate cycle, first carbon oxidation, oxaloacetate => 2-oxoglutarate (M00010)
* Citrate cycle, second carbon oxidation, 2-oxoglutarate => oxaloacetate (M00011)
* Leucine biosynthesis, 2-oxoisovalerate => 2-oxoisocaproate (M00432)
* Pyruvate oxidation, pyruvate => acetyl-CoA (M00307)
